Methionine and cysteine metabolism in Streptococcus pneumoniae GA04175
Subsystem of AGORA2 Streptococcus pneumoniae GA04175, a genome-scale metabolic model of Streptococcus pneumoniae GA04175, version 2.01. It holds 20 reactions and 21 genes.

1. Methyltransferase (5MTHCYST), EC 2.1.1.-
   5 Methyltetrahydropteroyltri L glutamate + S-Adenosyl-L-homocysteine + H+ <-> S-Adenosyl-L-methionine + Tetrahydropteroyltri L glutamate  (cytosol)
   Genes: CN65_RS06095
   MetaNetX MNXR29256

2. S-adenosylhomocysteine nucleosidase reversible (AHCYSNS_r), EC 3.2.2.9
   S-Adenosyl-L-homocysteine + H2O <-> Adenine + S-Ribosyl-L-homocysteine  (cytosol)
   Genes: CN65_RS08010 and CN65_RS08010
   MetaNetX MNXR579

3. S-ribosylhomocysteine cleavage enzyme (RHCCE), EC 4.4.1.21
   S-Ribosyl-L-homocysteine -> 4,5-dihydroxy-2,3-pentanedione + L-homocysteine  (cytosol)
   Genes: CN65_RS04925
   MetaNetX MNXR4623

4. O-Acetyl-L-homoserine acetate-lyase (AHSERL3), EC 2.5.1.49
   O-Acetyl-L-homoserine + Reduced thioredoxin + thiosulfate(2-) <-> Acetate + H+ + L-homocysteine + Sulfite + Oxidized thioredoxin  (cytosol)
   Genes: CN65_RS15145 or CN65_RS08930
   MetaNetX MNXR93985

5. cysteine synthase (Thiosulfate) (CYSS3r), EC 2.5.1.47
   O-Acetyl-L-serine + Reduced thioredoxin + thiosulfate(2-) <-> Acetate + L-cysteine + H+ + Sulfite + Oxidized thioredoxin  (cytosol)
   Genes: CN65_RS14090
   MetaNetX MNXR82091

6. Cysteine Desulfhydrase (CYSDS), EC 4.4.1.1
   L-cysteine + H2O -> Hydrogen sulfide + Ammonium + Pyruvate  (cytosol)
   Genes: CN65_RS06480
   MetaNetX MNXR82085

7. O-acetylhomoserine (thiol)-lyase (AHSERL2), EC 2.5.1.49
   O-Acetyl-L-homoserine + Hydrogen sulfide -> Acetate + H+ + L-homocysteine  (cytosol)
   Genes: 760745.3.1182.peg
   MetaNetX MNXR30666

8. Cystathionine Beta-Synthase (CYSTS), EC 4.2.1.22
   L-homocysteine + L-serine -> L-cystathionine + H2O  (cytosol)
   Genes: 760745.3.2200_5.peg
   Rhea 10115; KEGG R01290; MetaNetX MNXR97019

9. cystathionine b-lyase (CYSTL), EC 4.4.1.8
   L-cystathionine + H2O -> L-homocysteine + Ammonium + Pyruvate  (cytosol)
   Genes: 760745.3.661_18.peg
   MetaNetX MNXR93712

10. 5 methyltetrahydropteroyltriglutamate homocysteine S methyltransferase (MTHPTGHM), EC 2.1.1.14
   5 Methyltetrahydropteroyltri L glutamate + L-homocysteine -> L-methionine + Tetrahydropteroyltri L glutamate  (cytosol)
   Genes: 760745.3.574_18.peg
   MetaNetX MNXR7613

11. Methionine Adenosyltransferase (METAT), EC 2.5.1.6
   ATP + H2O + L-methionine -> S-Adenosyl-L-methionine + phosphate + Diphosphate  (cytosol)
   Genes: CN65_RS06870
   Rhea 21083; KEGG R00177; MetaNetX MNXR101407

12. L-methionine-S-oxide reductase, reversible (METSOXR1r), EC 1.8.4.13, 1.8.4.14
   L-Methionine Sulfoxide + Reduced thioredoxin <-> H2O + L-methionine + Oxidized thioredoxin  (cytosol)
   Genes: CN65_RS09485 or CN65_RS06415
   MetaNetX MNXR83306

13. O-succinylhomoserine lyase reversible (SHSL1r), EC 4.2.99.9
   L-cysteine + O-Succinyl-L-homoserine <-> L-cystathionine + H+ + Succinate  (cytosol)
   Genes: CN65_RS10260
   MetaNetX MNXR15065

14. cysteine synthase (CYSS), EC 2.5.1.47
   O-Acetyl-L-serine + Hydrogen sulfide -> Acetate + L-cysteine + H+  (cytosol)
   Genes: 760745.3.2200_5.peg
   MetaNetX MNXR30965

15. O-Acetyl-L-homoserine succinate-lyase (adding cysteine) (METB1), EC 2.5.1.48
   O-Acetyl-L-homoserine + L-cysteine -> Acetate + L-cystathionine + H+  (cytosol)
   Genes: 760745.3.1468.peg
   MetaNetX MNXR79604

16. O-succinylhomoserine lyase (H2S), irreversible (SHSL2), EC 4.2.99.9
   Hydrogen sulfide + O-Succinyl-L-homoserine -> H+ + L-homocysteine + Succinate  (cytosol)
   Genes: CN65_RS08930 or CN65_RS15145
   MetaNetX MNXR32404

17. homoserine O-succinyltransferase (HSST), EC 2.3.1.46
   L-homoserine + Succinyl-CoA -> CoA + O-Succinyl-L-homoserine  (cytosol)
   Genes: 760745.3.1571.peg
   MetaNetX MNXR3051

18. O-succinylhomoserine lyase (elimination) (SHSL4)
   H2O + O-Succinyl-L-homoserine -> 2-Oxobutanoate + H+ + Ammonium + Succinate  (cytosol)
   Genes: CN65_RS10260

19. Serine acetyltransferase (EC 2.3.1.30) (SERATi)
   Acetyl-CoA + L-serine -> O-Acetyl-L-serine + CoA  (cytosol)
   Genes: 760745.3.2085_3.peg or 760745.3.577_1.peg
   MetaNetX MNXR4808

20. L-Serine Ammonia-Lyase Ec:4.3.1.17 (r0060)
   L-serine -> Ammonium + Pyruvate  (cytosol)
   Genes: CN65_RS03925 and CN65_RS03920
   MetaNetX MNXR84190

Genes: CN65_RS06095, CN65_RS08010, 760745.3.1182.peg, CN65_RS15145, CN65_RS08930, CN65_RS06480, 760745.3.2200_5.peg, CN65_RS14090, 760745.3.661_18.peg, 760745.3.1571.peg, CN65_RS06870, 760745.3.1468.peg, CN65_RS09485, CN65_RS06415, 760745.3.574_18.peg, CN65_RS04925, 760745.3.2085_3.peg, 760745.3.577_1.peg, CN65_RS10260, CN65_RS03925, CN65_RS03920